824.5 (emmamglass/PATHGENN): Steroid hormone biosynthesis
Organism: Campylobacter gracilis
5 reactions and 2 genes.
The model file names no subsystems; reactions are grouped by the subsystem or pathway that their identifiers have in BiGG, VMH, KEGG or MetaCyc, so a group may be only a fragment of its pathway.
Identifiers like pcay:FRD00_07775 are KEGG genes, often of other species, which seem to stand in for this genome's matching genes.

- Estrone 3-sulfate + H2O -> Estrone + Sulfate + H+ in the cytosol. Estrone 3-sulfate sulfohydrolase (EC 3.1.6.1, 3.1.6.2), encoded by pcay:FRD00_07775.
- Cortol + NAD <-> Urocortisol + NADH + H+ in the cytosol. Cortol:NAD+ oxidoreductase (EC 1.1.1.53), encoded by spkc:KC8_14445.
- Cortolone + NAD <-> Urocortisone + NADH + H+ in the cytosol. Cortolone:NAD+ oxidoreductase (EC 1.1.1.53), encoded by spkc:KC8_14445.
- 3alpha,20alpha,21-Trihydroxy-5beta-pregnane-11-one + NAD <-> 5beta-Pregnane-3alpha,21-diol-11,20-dione + NADH + H+ in the cytosol. 3Alpha,20Alpha,21-Trihydroxy-5Beta-Pregnane-11-One:Nad+ Oxidoreductase (EC 1.1.1.53), encoded by spkc:KC8_14445.
- Diol + NAD <-> 3alpha-Hydroxy-5beta-pregnane-20-one + NADH + H+ in the cytosol. Pregnanediol:NAD+ oxidoreductase (EC 1.1.1.53), encoded by spkc:KC8_14445.

Genes: pcay:FRD00_07775, spkc:KC8_14445